R GROUP SYNTHESIS in an organism or community that the file does not name
Subsystem of reduced_model_S22 (LewisLabUCSD/iCHO3K), a genome-scale metabolic model of an organism or community that the file does not name. It holds 3 reactions.

1. R group artificial flux
   tetradecanoyl-coa (n-c14:0coa) [cytosol] → 0.125 CoA [mitochondrion] + 0.875 R group 1 Coenzyme A [cytosol]

2. R group artificial flux
   0.25 CoA [mitochondrion] + 2 H+ [mitochondrion] + 2 NADPH [mitochondrion] + 2 FADH2 [mitochondrion] + c20:4-coa [cytosol] → 2 NADP+ [mitochondrion] + 2 FAD [mitochondrion] + 1.25 r group 2 coenzyme a [cytosol]

3. R group to palmitate conversion
   rtotal3coa c ⇌ palmitoyl-coa (n-c16:0coa)  (mitochondrion)